One subsystem of filtered-Reactions.tbl (DriesClose/Validation-PaRMMoSaHN), a genome-scale metabolic model of an organism or community that the file does not name: 13 reactions and 2 genes.

- H+ + NADPH + Progesterone → NADP + 5alpha-Pregnane-3,20-dione in the cytosol. 5alpha-pregnane-3,20-dione:NADP+ 5-oxidoreductase (EC 1.3.1.22, 1.3.1.4, 1.3.1.30), encoded by EABAIN_02840.
- H+ + NADPH + 5alpha-Pregnane-3,20-dione ⇌ NADP + 3-alpha-OH DHP in the cytosol. 3alpha-hydroxy-5alpha-pregnan-20-one:NADP+ 3-oxidoreductase(A-specific) (EC 1.1.1.213), encoded by EABAIN_01540.
- NAD + Androsterone ⇌ H+ + NADH + Androstanedione in the cytosol. Androsterone:NAD+ oxidoreductase (EC 1.1.1.213), encoded by EABAIN_01540.
- NADP + Androsterone ⇌ H+ + NADPH + Androstanedione in the cytosol. Androsterone:NADP+ oxidoreductase (EC 1.1.1.213), encoded by EABAIN_01540.
- H+ + NADPH + Cholestenone → NADP + 5alpha-Cholestan-3-one in the cytosol. 5alpha-cholestan-3-one:NADP+ delta4-oxidoreductase (EC 1.3.1.22, 1.3.1.4, 1.3.1.30), encoded by EABAIN_02840.
- H+ + NADPH + Cortisone → NADP + 4,5alpha-Dihydrocortisone in the cytosol. 4,5alpha-dihydrocortisone:NADP+ delta4-oxidoreductase (EC 1.3.1.22, 1.3.1.4, 1.3.1.30), encoded by EABAIN_02840.
- NAD + 5beta-Cholestane-3alpha,7alpha-diol ⇌ H+ + NADH + 7alpha-Hydroxy-5beta-cholestan-3-one in the cytosol. 3alpha,7alpha-Dihydroxy-5beta-cholestane:NAD+ oxidoreductase (B-specific) (EC 1.1.1.213), encoded by EABAIN_01540.
- NADP + 5beta-Cholestane-3alpha,7alpha-diol ⇌ H+ + NADPH + 7alpha-Hydroxy-5beta-cholestan-3-one in the cytosol. 3alpha,7alpha-Dihydroxy-5beta-cholestane:NADP+ oxidoreductase (B-specific) (EC 1.1.1.213), encoded by EABAIN_01540.
- NAD + 3alpha,7alpha,12alpha-Trihydroxycoprostane ⇌ H+ + NADH + 7alpha,12alpha-Dihydroxy-5beta-cholestan-3-one in the cytosol. 3alpha,7alpha,12alpha-Trihydroxy-5beta-cholestane:NAD+ oxidoreductase (B-specific) (EC 1.1.1.213), encoded by EABAIN_01540.
- NADP + 3alpha,7alpha,12alpha-Trihydroxycoprostane ⇌ H+ + NADPH + 7alpha,12alpha-Dihydroxy-5beta-cholestan-3-one in the cytosol. 3alpha,7alpha,12alpha-Trihydroxy-5beta-cholestane:NADP+ oxidoreductase (B-specific) (EC 1.1.1.213), encoded by EABAIN_01540.
- H+ + NADPH + DOC → NADP + Allopregnane-21-ol-3,20-dione in the cytosol. 5alpha-Dihydrodeoxycorticosterone:NADP+ 5-oxidoreductase (EC 1.3.1.22, 1.3.1.4, 1.3.1.30), encoded by EABAIN_02840.
- H+ + NADPH + Allopregnane-21-ol-3,20-dione ⇌ NADP + 5-alpha-THDOC in the cytosol. 3alpha,21-dihydroxy-5alpha-pregnan-20-one:NADP+ 3-oxidoreductase(A-specific) (EC 1.1.1.213), encoded by EABAIN_01540.
- H+ + NADPH + Allopregnan-20alpha-ol-3-one ⇌ NADP + Allopregnane-3alpha,20alpha-diol in the cytosol. 5alpha-pregnane-3alpha,20alpha-diol:NADP+ oxidoreductase(A-specific) (EC 1.1.1.213), encoded by EABAIN_01540.

Subsystem: allopregnanolone biosynthesis